One subsystem of Francisella_tularensis_subsp._tularensis_Schu_4_SEED_model (yw595/SEED), a genome-scale metabolic model of Francisella tularensis subsp. tularensis SCHU S4: 7 reactions and 6 genes.

1. ADPribose ribophosphohydrolase, EC 3.6.1.13
   H2O + ADPribose -> AMP + ribose-5-phosphate  (cytosol)
   Genes: peg.933

2. ATP:nicotinamide-nucleotide adenylyltransferase, EC 2.7.7.18
   ATP + Nicotinamide ribonucleotide <-> NAD + PPi  (cytosol)
   Genes: peg.933

3. L-aspartate oxidase, EC 1.4.3.16
   O2 + L-Aspartate -> H2O2 + H+ + Iminoaspartate  (cytosol)
   Genes: peg.1160

4. quinolinate synthase, EC 2.5.1.72
   Glycerone-phosphate + Iminoaspartate -> 2 H2O + Phosphate + H+ + Quinolinate  (cytosol)
   Genes: peg.1162

5. Nicotinate-nucleotide:pyrophosphate phosphoribosyltransferase, EC 2.4.2.19
   2 H+ + PRPP + Quinolinate -> CO2 + PPi + Nicotinate ribonucleotide  (cytosol)
   Genes: peg.1161

6. ATP:NAD+ 2'-phosphotransferase, EC 2.7.1.23
   ATP + NAD <-> NADP + ADP  (cytosol)
   Genes: peg.1270

7. Nicotinamide-nucleotide:pyrophosphate, EC 2.4.2.12
   PPi + Nicotinamide ribonucleotide <-> H+ + PRPP + Nicotinamide  (cytosol)
   Genes: peg.1282

Subsystem: NAD and NADP cofactor biosynthesis global